One subsystem of AGORA2 Streptococcus mitis SK1073, a genome-scale metabolic model of Streptococcus mitis SK1073, version 2.01: 12 reactions and 17 genes.

reaction | equation | compartment | EC | gene rule | PMID
3-deoxy-D-arabino-heptulosonate 7-phosphate synthetase | D-Erythrose 4-phosphate + H2O + Phosphoenolpyruvate → 2-Dehydro-3-deoxy-D-arabino-heptonate 7-phosphate + phosphate | cytosol | 4.1.2.15 | unknown gene and (HMPREF9958_RS03230 or HMPREF9958_RS03235) and unknown gene | -
3-dehydroquinate synthase | 2-Dehydro-3-deoxy-D-arabino-heptonate 7-phosphate → 3-Dehydroquinate + phosphate | cytosol | 4.2.3.4 | HMPREF9958_RS11780 or WP_000702181.1 | -
3-dehydroquinate dehydratase, irreversible | 3-Dehydroquinate → 3-Dehydroshikimate + H2O | cytosol | 4.2.1.10 | HMPREF9958_RS11770 or WP_000569198.1 | -
shikimate dehydrogenase | 3-Dehydroshikimate + H+ + NADPH ⇌ NADP+ + Shikimate | cytosol | 1.1.1.25 | HMPREF9958_RS11775 or WP_000762505.1 | -
shikimate kinase | ATP + Shikimate → ADP + H+ + Shikimate 5-phosphate | cytosol | 2.7.1.71 | 1008452.3.1725_1.peg | -
3-phosphoshikimate 1-carboxyvinyltransferase | Phosphoenolpyruvate + Shikimate 5-phosphate ⇌ 5-O-(1-Carboxyvinyl)-3-phosphoshikimate + phosphate | cytosol | 2.5.1.19 | 1008452.3.1724.peg | -
chorismate synthase | 5-O-(1-Carboxyvinyl)-3-phosphoshikimate → chorismate + phosphate | cytosol | 4.2.3.5 | 1008452.3.1719_9.peg | -
chorismate mutase | chorismate → Prephenate | cytosol | 5.4.99.5 | 1008452.3.1856_10.peg | -
L-arogenate:2-oxoglutarate aminotransferase | L-Arogenate + Oxaloacetate ⇌ L-aspartate + Prephenate | cytosol | 2.6.1.57 | 1008452.3.693_21.peg or 1008452.3.713_21.peg | -
prephenate dehydratase | H+ + Prephenate → CO2 + H2O + keto-phenylpyruvate | cytosol | 4.2.1.51 | 1008452.3.1726_13.peg | -
Phenylalanine Transaminase | 2-Oxoglutarate + L-phenylalanine ⇌ L-glutamate + keto-phenylpyruvate | cytosol | 2.6.1.1, 2.6.1.42, 2.6.1.5, 2.6.1.57, 2.6.1.58, 2.6.1.9 | 1008452.3.693_21.peg or 1008452.3.713_21.peg | -
L-Phenylalanine Carboxy-Lyase | H+ + L-phenylalanine → CO2 + 2-phenylethanamine | cytosol | 4.1.1.28, 4.1.1.53 | WP_000058153.1 or HMPREF9958_RS11370 | -

Subsystem: Phenylalanine metabolism